Fatty acid biosynthesis in Lactiplantibacillus plantarum
Subsystem of Lactobacillus plantarum strain Nizo2753 (Tjmoutinho/Lactobacillus), a genome-scale metabolic model of Lactiplantibacillus plantarum. It holds 18 reactions and 5 genes.
The model file names no subsystems; reactions are grouped by the subsystem or pathway that their identifiers have in BiGG, VMH, KEGG or MetaCyc, so a group may be only a fragment of its pathway.

- NADH + 2 H+ + (2E)-Dodecenoyl-[acp] → NAD + Dodecanoyl-ACP in the cytosol. Dodecanoyl-[acyl-carrier protein]:malonyl-CoA C-acyltransferase(decarboxylating, oxoacyl- and enoyl-reducing) (EC 1.3.1.9, 2.3.1.86), encoded by 1590_._209_._peg_._452.
- Dodecanoyl-ACP + Malonyl-acyl-carrierprotein- → CO2 + 3-oxotetradecanoyl-acp + ACP in the cytosol. dodecanoyl-[acyl-carrier-protein]:malonyl-[acyl-carrier-protein] C-acyltransferase (decarboxylating) (EC 2.3.1.179, 2.3.1.180, 2.3.1.41), encoded by (1590_._209_._peg_._2449 or 1590_._209_._peg_._462) and 1590_._209_._peg_._458.
- CoA + H+ + hexadecanoyl-acp ⇌ Palmitoyl-CoA + ACP in the cytosol. [Acyl-carrier-protein] acetyltransferase, encoded by 1590_._209_._peg_._460.
- H+ + Malonyl-CoA + ACP ⇌ CoA + Malonyl-acyl-carrierprotein- in the cytosol. Malonyl-CoA:[acyl-carrier-protein] S-malonyltransferase (EC 2.3.1.39, 2.3.1.85, 2.3.1.86), encoded by 1590_._209_._peg_._460.
- Butyryl-ACP + Malonyl-acyl-carrierprotein- → CO2 + 3-Oxohexanoyl-[acp] + ACP in the cytosol. butyryl-[acyl-carrier protein]:malonyl-[acyl-carrier-protein] C-acyltransferase (decarboxylating) (EC 2.3.1.179, 2.3.1.180, 2.3.1.41), encoded by (1590_._209_._peg_._2449 or 1590_._209_._peg_._462) and 1590_._209_._peg_._458.
- Acetyl-CoA + ACP ⇌ CoA + Acetyl-ACP in the cytosol. acetyl-CoA:[acyl-carrier-protein] S-acetyltransferase (EC 2.3.1.179, 2.3.1.180, 2.3.1.38), encoded by (1590_._209_._peg_._2449 or 1590_._209_._peg_._462) and 1590_._209_._peg_._458.
- Malonyl-acyl-carrierprotein- + Acetyl-ACP → CO2 + Acetoacetyl-ACP + ACP in the cytosol. Acyl-[acyl-carrier-protein]:malonyl-[acyl-carrier-protein] C-acyltransferase (decarboxylating) (EC 2.3.1.179, 2.3.1.180, 2.3.1.41), encoded by (1590_._209_._peg_._2449 or 1590_._209_._peg_._462) and 1590_._209_._peg_._458.
- H+ + Hexanoyl-ACP + Malonyl-acyl-carrierprotein- → CO2 + 3-oxooctanoyl-acp + ACP in the cytosol. hexanoyl-[acyl-carrier protein]:malonyl-[acyl-carrier-protein] C-acyltransferase (decarboxylating) (EC 2.3.1.179, 2.3.1.180, 2.3.1.41), encoded by (1590_._209_._peg_._2449 or 1590_._209_._peg_._462) and 1590_._209_._peg_._458.
- Decanoyl-ACP + Malonyl-acyl-carrierprotein- → CO2 + 3-oxododecanoyl-acp + ACP in the cytosol. Decanoyl-[acyl-carrier protein]:malonyl-[acyl-carrier-protein] C-acyltransferase (decarboxylating) (EC 2.3.1.179, 2.3.1.180, 2.3.1.41), encoded by (1590_._209_._peg_._2449 or 1590_._209_._peg_._462) and 1590_._209_._peg_._458.
- Myristoyl-ACP + Malonyl-acyl-carrierprotein- → CO2 + 3-oxohexadecanoyl-acp + ACP in the cytosol. Tetradecanoyl-[acyl-carrier protein]:malonyl-[acyl-carrier-protein] C-acyltransferase (decarboxylating) (EC 2.3.1.179, 2.3.1.180, 2.3.1.41), encoded by (1590_._209_._peg_._2449 or 1590_._209_._peg_._462) and 1590_._209_._peg_._458.
- Octanoyl-ACP + Malonyl-acyl-carrierprotein- → CO2 + 3-oxodecanoyl-acp + ACP in the cytosol. Octanoyl-[acyl-carrier protein]:malonyl-[acyl-carrier-protein] C-acyltransferase (decarboxylating) (EC 2.3.1.179, 2.3.1.180, 2.3.1.41), encoded by (1590_._209_._peg_._2449 or 1590_._209_._peg_._462) and 1590_._209_._peg_._458.
- NADH + 2 H+ + (2E)-Decenoyl-[acp] → NAD + Decanoyl-ACP in the cytosol. Decanoyl-[acyl-carrier protein]:malonyl-CoA C-acyltransferase(decarboxylating, oxoacyl- and enoyl-reducing) (EC 1.3.1.9, 2.3.1.86), encoded by 1590_._209_._peg_._452.
- NADH + 2 H+ + But-2-enoyl-[acyl-carrier protein] → NAD + Butyryl-ACP in the cytosol. Butyryl-[acyl-carrier protein]:malonyl-CoA C-acyltransferase(decarboxylating, oxoacyl- and enoyl-reducing) (EC 1.3.1.9, 2.3.1.86), encoded by 1590_._209_._peg_._452.
- NADH + H+ + (2E)-Octadecenoyl-[acp] ⇌ NAD + Stearoyl-[acyl-carrier protein] in the cytosol. rxn07579 (EC 1.3.1.-, 1.3.1.9), encoded by 1590_._209_._peg_._452.
- NADH + H+ + (2E)-Octenoyl-[acp] → NAD + Octanoyl-ACP in the cytosol. Octanoyl-[acyl-carrier protein]:malonyl-CoA C-acyltransferase(decarboxylating, oxoacyl- and enoyl-reducing) (EC 1.3.1.9, 2.3.1.86), encoded by 1590_._209_._peg_._452.
- NADH + H+ + (2E)-Hexadecenoyl-[acp] → NAD + hexadecanoyl-acp in the cytosol. Hexadecanoyl-[acyl-carrier protein]:malonyl-CoA C-acyltransferase(decarboxylating, oxoacyl- and enoyl-reducing) (EC 1.3.1.9, 2.3.1.86), encoded by 1590_._209_._peg_._452.
- NADH + 2 H+ + (2E)-Tetradecenoyl-[acp] → NAD + Myristoyl-ACP in the cytosol. Tetradecanoyl-[acyl-carrier protein]:malonyl-CoA C-acyltransferase(decarboxylating, oxoacyl- and enoyl-reducing) (EC 1.3.1.9, 2.3.1.86), encoded by 1590_._209_._peg_._452.
- NADH + H+ + (2E)-Hexenoyl-[acp] → NAD + Hexanoyl-ACP in the cytosol. Hexanoyl-[acyl-carrier protein]:malonyl-CoA C-acyltransferase(decarboxylating, oxoacyl- and enoyl-reducing) (EC 1.3.1.9, 2.3.1.86), encoded by 1590_._209_._peg_._452.

Genes: 1590_._209_._peg_._2449, 1590_._209_._peg_._462, 1590_._209_._peg_._458, 1590_._209_._peg_._452, 1590_._209_._peg_._460